MetaCyc:Calvin-Benson-Bassham cycle in Arabidopsis thaliana
Subsystem of Model Exported from COBRA Toolbox (emilpaulitz/PCM), a genome-scale metabolic model of Arabidopsis thaliana. It holds 10 reactions and 24 genes.

reaction | equation | compartment | EC | gene rule | PMID
R00762: D-Fructose-1,6-bisphosphate 1-phosphohydrolase | H2O, water + Fructose 1,6-bisphosphate → Orthophosphate + 2 H+, proton + D-Fructose 6-phosphate | chloroplast | 3.1.3.11 | HYC85_022043 or lcl_JACBKZ010000010.1_prot_KAF5940876.1_1094 | -
R01063: D-glyceraldehyde-3-phosphate:NADP+ oxidoreductase (phosphorylating) | Nicotinamide adenine dinucleotide phosphate - reduced + H+, proton + 3-Phospho-D-glyceroyl phosphate → Nicotinamide adenine dinucleotide phosphate + Orthophosphate + Glyceraldehyde 3-phosphate | chloroplast | 1.2.1.13, 1.2.1.59 | (lcl_JACBKZ010000013.1_prot_KAF5934864.1_179 and lcl_JACBKZ010000009.1_prot_KAF5943202.1_1802) or (lcl_JACBKZ010000009.1_prot_KAF5943202.1_1802 and lcl_JACBKZ010000013.1_prot_KAF5934864.1_179) | -
R01015: D-glyceraldehyde-3-phosphate aldose-ketose-isomerase | Glyceraldehyde 3-phosphate ⇌ Dihydroxyacetone phosphate | chloroplast | 5.3.1.1 | HYC85_009552 or HYC85_029508 | -
R01068: D-fructose-1,6-bisphosphate D-glyceraldehyde-3-phosphate-lyase (glycerone-phosphate-forming) | Fructose 1,6-bisphosphate ⇌ 4 H+, proton + Dihydroxyacetone phosphate + Glyceraldehyde 3-phosphate | chloroplast | 4.1.2.13 | lcl_JACBKZ010000007.1_prot_KAF5945205.1_240 or lcl_JACBKZ010000007.1_prot_KAF5945539.1_574 or lcl_JACBKZ010000010.1_prot_KAF5940358.1_576 | -
R01067: D-Fructose 6-phosphate:D-glyceraldehyde-3-phosphate glycolaldehyde transferase | D-Fructose 6-phosphate + Glyceraldehyde 3-phosphate ⇌ 2 H+, proton + Xylulose 5-phosphate + Erythrose 4-phosphate | chloroplast | 2.2.1.1 | HYC85_001082 or HYC85_010981 or HYC85_022571 or lcl_JACBKZ010000001.1_prot_KAF5959873.1_957 or lcl_JACBKZ010000004.1_prot_KAF5953037.1_1917 | -
R01529: D-Ribulose-5-phosphate 3-epimerase | Ribulose 5-phosphate ⇌ Xylulose 5-phosphate | chloroplast | 5.1.3.1 | HYC85_030182 or lcl_JACBKZ010000014.1_prot_KAF5934011.1_2518 | -
R01829: sedoheptulose 1,7-bisphosphate D-glyceraldehyde-3-phosphate-lyase | Sedoheptulose 1,7-bisphosphate ⇌ Dihydroxyacetone phosphate + Erythrose 4-phosphate | chloroplast | 4.1.2.13 | lcl_JACBKZ010000007.1_prot_KAF5945205.1_240 or lcl_JACBKZ010000007.1_prot_KAF5945539.1_574 or lcl_JACBKZ010000010.1_prot_KAF5940358.1_576 | -
Ru5PK_h: Ru5P kinase | Adenosine 5-triphosphate + Ribulose 5-phosphate → Adenosine 5-diphosphate + H+, proton + Ribulose 1,5-bisphosphate | chloroplast | 2.7.1.19 | - | -
R01512: ATP:3-phospho-D-glycerate 1-phosphotransferase | Adenosine 5-triphosphate + 3-Phosphoglycerate ⇌ Adenosine 5-diphosphate + 3-Phospho-D-glyceroyl phosphate | chloroplast | 2.7.2.3 | HYC85_014955 or lcl_JACBKZ010000005.1_prot_KAF5949518.1_282 or lcl_JACBKZ010000006.1_prot_KAF5948998.1_1842 | -
RBC_h: RuBisCO | H2O, water + CO2, carbon dioxide + Ribulose 1,5-bisphosphate → 2 H+, proton + 2 3-Phosphoglycerate + rubisco carboxylation/oxygenation constraint | chloroplast | 4.1.1.39 | (rbcL_GeneID:14412431_ribulose and RBCS1A) or (rbcL_GeneID:14412431_ribulose and RBCS3B) or (rbcL_GeneID:14412431_ribulose and RBCS2B) or (rbcL_GeneID:14412431_ribulose and RBCS1B) | -